NAD(P)/NADPH interconversion in an organism or community that the file does not name
Subsystem of C_acetobutylicum (DriesClose/Validation-PaRMMoSaHN), a genome-scale metabolic model of an organism or community that the file does not name. It holds 8 reactions and 2 genes.

- ATP + NAD -> H+ + ADP + NADP in the cytosol. ATP:NAD+ 2'-phosphotransferase (EC 2.7.1.23), encoded by BCPNCO_10660. KEGG R00104; MetaNetX MNXR101882.
- ATP + NADH -> H+ + ADP + NADPH in the cytosol. ATP:NADH 2'-phosphotransferase (EC 2.7.1.86, 2.7.1.96), encoded by BCPNCO_10660. KEGG R00105; MetaNetX MNXR106390.
- H+ + NADH + Q -> NAD + QH2 in the cytosol. NADH:ubiquinone oxidoreductase (EC 1.6.5.9), encoded by BCPNCO_18250.
- NAD + GTP -> H+ + NADP + GDP in the cytosol. NAD kinase (GTP) (EC 2.7.1.23), encoded by BCPNCO_10660.
- NAD + dATP -> H+ + NADP + dADP in the cytosol. NAD kinase (dATP) (EC 2.7.1.23), encoded by BCPNCO_10660.
- NAD + dGTP -> H+ + NADP + dGDP in the cytosol. NAD kinase (dGTP) (EC 2.7.1.23), encoded by BCPNCO_10660.
- NAD + dCTP -> H+ + NADP + dCDP in the cytosol. NAD kinase (dCTP) (EC 2.7.1.23), encoded by BCPNCO_10660.
- NAD + TTP -> H+ + NADP + dTDP in the cytosol. NAD kinase (dTTP) (EC 2.7.1.23), encoded by BCPNCO_10660.